One subsystem of CLasYCPsy_M14 (cristalzucsd/Liberibacter), a genome-scale metabolic model of an organism or community that the file does not name: 6 reactions and 1 gene.

reaction | equation | compartment | EC | gene rule | PMID
Isoleucine transaminase | 2-Oxoglutarate + L-Isoleucine ⇌ L-Glutamate + (S)-3-Methyl-2-oxopentanoate | unknownCompartment1 | 2.6.1.42 | - | -
2-oxoisovalerate dehydrogenase (acylating; 3-methyl-2-oxopentanoate) | CoA + NAD+ + (S)-3-Methyl-2-oxopentanoate → CO2 + NADH + 2-Methylbutanoyl-CoA | unknownCompartment1 | 1.2.1, 1.2.1.25 | VBICanLib130745_1000 | -
Leucine transaminase | 2-Oxoglutarate + L-Leucine ⇌ L-Glutamate + 4-Methyl-2-oxopentanoate | unknownCompartment1 | 2.6.1.42, 2.6.1.6, 2.6.1.67 | - | -
2-oxoisovalerate dehydrogenase (acylating; 4-methyl-2-oxopentaoate) | CoA + NAD+ + 4-Methyl-2-oxopentanoate ⇌ CO2 + NADH + Isovaleryl-CoA | unknownCompartment1 | 1.2.1, 1.2.1.25 | VBICanLib130745_1000 | -
Valine transaminase | 2-Oxoglutarate + L-Valine ⇌ L-Glutamate + 3-Methyl-2-oxobutanoate | unknownCompartment1 | 2.6.1.42, 2.6.1.6 | - | -
2-oxoisovalerate dehydrogenase (acylating; 3-methyl-2-oxobutanoate) | CoA + NAD+ + 3-Methyl-2-oxobutanoate → CO2 + NADH + Isobutyryl-CoA | unknownCompartment1 | 1.2.1.25 | VBICanLib130745_1000 | -

Subsystem: Valine, leucine and isoleucine degradation